GCA_036503815.1 (dienerlab/2026_strain_course): chitin derivatives degradation
Organism: an organism or community that the file does not name
7 reactions and 7 genes.

1. ATP:N-acetyl-D-glucosamine 6-phosphotransferase, EC 2.7.1.59
   N-Acetyl-D-glucosamine + ATP => H+ + ADP + N-Acetyl-D-glucosamine 6-phosphate  (cytosol)
   Genes: AP027764_1_2708 or AP027764_1_3420
   KEGG R01201; MetaNetX MNXR95249

2. N-Acetyl-D-glucosamine-6-phosphate amidohydrolase, EC 3.5.1.25
   H2O + N-Acetyl-D-glucosamine 6-phosphate => Acetate + D-Glucosamine phosphate  (cytosol)
   Genes: AP027764_1_3157 or AP027764_1_628
   KEGG R02059; MetaNetX MNXR95528

3. N-Acetyl-D-galactosamine 6-phosphate amidohydrolase, EC 3.5.1.25
   H2O + N-Acetyl-D-galactosamine 6-phosphate <=> Acetate + D-Galactosamine 6-phosphate  (cytosol)
   Genes: AP027764_1_3157 or AP027764_1_628
   KEGG R05168; MetaNetX MNXR109369

4. D-glucosamine-6-phosphate aminohydrolase (ketol isomerizing), EC 3.5.99.6
   H2O + D-Glucosamine phosphate => NH3 + D-fructose-6-phosphate  (cytosol)
   Genes: AP027764_1_3156 or AP027764_1_627
   KEGG R00765; MetaNetX MNXR99905

5. D-glucosamine-6-phosphate aminohydrolase (ketol isomerizing), EC 3.5.99.6
   H2O + D-Glucosamine phosphate => NH3 + 6-O-phosphonato-beta-D-fructofuranose  (cytosol)
   Genes: AP027764_1_3156 or AP027764_1_627

6. ATP:D-glucosamine 6-phosphotransferase, EC 2.7.1.1, 2.7.1.2
   ATP + GLUM => H+ + ADP + D-Glucosamine phosphate  (cytosol)
   Genes: AP027764_1_1418
   KEGG R01961; MetaNetX MNXR100613

7. ATP:N-acetyl-D-glucosamine 6-phosphotransferase, EC 2.7.1.59
   ATP + N-Acetyl-beta-D-glucosamine => H+ + ADP + N-Acetyl-D-glucosamine 6-phosphate  (cytosol)
   Genes: AP027764_1_2708 or AP027764_1_3420

Genes: AP027764_1_3156, AP027764_1_627, AP027764_1_2708, AP027764_1_3420, AP027764_1_1418, AP027764_1_3157, AP027764_1_628